. (ModelSEED/MicrobiomeNotebooks): Lipopolysaccharide biosynthesis
Organism: Roseburia inulinivorans DSM 16841
3 reactions and 4 genes.
The model file names no subsystems; reactions are grouped by the subsystem or pathway that their identifiers have in BiGG, VMH, KEGG or MetaCyc, so a group may be only a fragment of its pathway.

1. 3-Deoxy-D-manno-octulosonate-8-phosphate 8-phosphohydrolase (rxn02404_c0), EC 3.1.3.45
   H2O + 3-Deoxy-D-manno-octulosonate8-phosphate => Phosphate + KDO  (cytosol)
   Genes: ANKNCD_14850

2. CTP:3-deoxy-D-manno-octulosonate cytidylyltransferase (rxn02405_c0), EC 2.7.7.38
   CTP + KDO => PPi + H+ + CMP-KDO  (cytosol)
   Genes: ANKNCD_14865

3. (R)-3-Hydroxytetradecanoly-[acyl-carrier-protein]:UDP-N-acetyl-glucosamine 3-O-(3-hydroxytetradecanoyl)transferase (rxn06729_c0), EC 2.3.1.129
   UDP-N-acetylglucosamine + H+ + HMA => UDP-3-O-(beta-hydroxymyristoyl)-N-acetylglucosamine + ACP  (cytosol)
   Genes: ANKNCD_02440 or ANKNCD_11265

Genes: ANKNCD_14850, ANKNCD_14865, ANKNCD_02440, ANKNCD_11265